Microbial metabolism in diverse environments - Empedobacter falsenii
KEGG pathway efal01120
Organism: Empedobacter falsenii (Prokaryotes > Bacteria > Bacteroidota > Empedobacter)
Genes are placed on KEGG's reference pathway by orthology. The organism may not use every step.
Only part of this genome's gene assignments is listed here.
Class: Pathway map

[Pentose phosphate pathway, non-oxidative phase, fructose-6P => ribose-5P (module M00007, complete in this genome)]
1) D-Fructose 6-phosphate + D-Glyceraldehyde 3-phosphate <=> D-Erythrose 4-phosphate + D-Xylulose 5-phosphate (R01067, EC 2.2.1.1). Catalysed by transketolase: FH779_13425, FH779_13440.
2) D-Erythrose 4-phosphate + D-Fructose 6-phosphate <=> Sedoheptulose 7-phosphate + D-Glyceraldehyde 3-phosphate. Sedoheptulose 7-phosphate + D-Glyceraldehyde 3-phosphate <=> D-Erythrose 4-phosphate + D-Fructose 6-phosphate (R08575, EC 2.2.1.2). Catalysed by transaldolase: fsa (FH779_10085).
3) Sedoheptulose 7-phosphate + D-Glyceraldehyde 3-phosphate <=> D-Ribose 5-phosphate + D-Xylulose 5-phosphate (R01641, EC 2.2.1.1). Catalysed by transketolase: FH779_13425, FH779_13440.
4) D-Xylulose 5-phosphate <=> D-Ribulose 5-phosphate. D-Ribulose 5-phosphate <=> D-Xylulose 5-phosphate (R01529, EC 5.1.3.1). Catalysed by ribulose-phosphate 3-epimerase: FH779_14860.
5) D-Ribulose 5-phosphate <=> D-Ribose 5-phosphate. D-Ribose 5-phosphate <=> D-Ribulose 5-phosphate (R01056, EC 5.3.1.6). Catalysed by ribose 5-phosphate isomerase B: rpiB (FH779_16920).

[Galacturonate degradation, bacteria, galacturonate => pyruvate + glyceraldehyde-3P (module M00631, complete in this genome)]
1) D-Galacturonate <=> D-Tagaturonate (R01983, EC 5.3.1.12). Catalysed by glucuronate isomerase: uxaC (FH779_07840).
2) D-Tagaturonate <=> D-Altronate. D-Altronate + NAD+ <=> D-Tagaturonate + NADH + H+ (R02555, EC 1.1.1.58). Catalysed by tagaturonate reductase: FH779_07820.
3) D-Altronate <=> 2-Dehydro-3-deoxy-D-gluconate. D-Altronate <=> 2-Dehydro-3-deoxy-D-gluconate + H2O (R01540, EC 4.2.1.7). Catalysed by altronate hydrolase: FH779_07815.
4) 2-Dehydro-3-deoxy-D-gluconate <=> 2-Dehydro-3-deoxy-6-phospho-D-gluconate. ATP + 2-Dehydro-3-deoxy-D-gluconate <=> ADP + 2-Dehydro-3-deoxy-6-phospho-D-gluconate (R01541, EC 2.7.1.45). Catalysed by 2-dehydro-3-deoxygluconokinase: FH779_07835.
5) 2-Dehydro-3-deoxy-6-phospho-D-gluconate <=> Pyruvate + D-Glyceraldehyde 3-phosphate. 2-Dehydro-3-deoxy-6-phospho-D-gluconate <=> D-Glyceraldehyde 3-phosphate + Pyruvate (R05605, EC 4.1.2.14). Catalysed by 2-dehydro-3-deoxyphosphogluconate aldolase / (4S)-4-hydroxy-2-oxoglutarate aldolase: FH779_07830.

[Reductive pentose phosphate cycle (Calvin cycle) (module M00165, partly present)]
1) CO2 + D-Ribulose 1,5-bisphosphate <=> 3-Phospho-D-glycerate. Reaction R00024.
2) 3-Phospho-D-glycerate <=> 3-Phospho-D-glyceroyl phosphate. ATP + 3-Phospho-D-glycerate <=> ADP + 3-Phospho-D-glyceroyl phosphate (R01512, EC 2.7.2.3). Catalysed by phosphoglycerate kinase: FH779_16915.
3) 3-Phospho-D-glyceroyl phosphate <=> D-Glyceraldehyde 3-phosphate. D-Glyceraldehyde 3-phosphate + Orthophosphate + NAD+ <=> 3-Phospho-D-glyceroyl phosphate + NADH + H+ (R01061, EC 1.2.1.12). Catalysed by glyceraldehyde 3-phosphate dehydrogenase (phosphorylating): gap (FH779_06110), FH779_12235.
4) D-Glyceraldehyde 3-phosphate <=> Glycerone phosphate (R01015, EC 5.3.1.1). Catalysed by triosephosphate isomerase (TIM): FH779_02590.
5) D-Glyceraldehyde 3-phosphate + Glycerone phosphate <=> D-Fructose 1,6-bisphosphate. D-Fructose 1,6-bisphosphate <=> Glycerone phosphate + D-Glyceraldehyde 3-phosphate (R01068, EC 4.1.2.13). Catalysed by fructose-bisphosphate aldolase, class II: fbaA (FH779_13610).
6) D-Fructose 1,6-bisphosphate <=> D-Fructose 6-phosphate. D-Fructose 1,6-bisphosphate + H2O <=> D-Fructose 6-phosphate + Orthophosphate (R00762, EC 3.1.3.11). Catalysed by fructose-1,6-bisphosphatase I: FH779_00575.
7) D-Fructose 6-phosphate + D-Glyceraldehyde 3-phosphate <=> D-Erythrose 4-phosphate + D-Xylulose 5-phosphate. Reaction R01067 (FH779_13425, FH779_13440), as in step 1 of module M00007.
8) D-Erythrose 4-phosphate + Glycerone phosphate <=> Sedoheptulose 1,7-bisphosphate. Sedoheptulose 1,7-bisphosphate <=> Glycerone phosphate + D-Erythrose 4-phosphate (R01829, EC 4.1.2.13). Catalysed by fructose-bisphosphate aldolase, class II: fbaA.
9) From the product of step 7: D-Erythrose 4-phosphate + D-Fructose 6-phosphate <=> Sedoheptulose 7-phosphate + D-Glyceraldehyde 3-phosphate. Reaction R08575 (fsa), as in step 2 of module M00007.
10) From the product of step 8: Sedoheptulose 1,7-bisphosphate <=> Sedoheptulose 7-phosphate. Reaction R01845.
11) Sedoheptulose 7-phosphate + D-Glyceraldehyde 3-phosphate <=> D-Ribose 5-phosphate + D-Xylulose 5-phosphate. Reaction R01641 (FH779_13425, FH779_13440), as in step 3 of module M00007.
12) D-Ribose 5-phosphate <=> D-Ribulose 5-phosphate. Reaction R01056 (rpiB), as in step 5 of module M00007.
13) From the product of step 11: D-Xylulose 5-phosphate <=> D-Ribulose 5-phosphate. Reaction R01529 (FH779_14860), as in step 4 of module M00007.
14) D-Ribulose 5-phosphate <=> D-Ribulose 1,5-bisphosphate. Reaction R01523.

[Phenylacetate degradation, phenylaxetate => acetyl-CoA/succinyl-CoA (module M00878, partly present)]
1) Phenylacetic acid <=> Phenylacetyl-CoA. ATP + Phenylacetic acid + CoA <=> AMP + Diphosphate + Phenylacetyl-CoA (R02539, EC 6.2.1.30). Catalysed by phenylacetate-CoA ligase: FH779_08180, FH779_11605.
2) Phenylacetyl-CoA <=> 2-(1,2-Epoxy-1,2-dihydrophenyl)acetyl-CoA. Phenylacetyl-CoA + Oxygen + NADPH + H+ <=> 2-(1,2-Epoxy-1,2-dihydrophenyl)acetyl-CoA + H2O + NADP+ (R09838, EC 1.14.13.149). Catalysed by ring-1,2-phenylacetyl-CoA epoxidase subunit PaaA: paaA (FH779_08195); ring-1,2-phenylacetyl-CoA epoxidase subunit PaaC: paaC (FH779_08205); ring-1,2-phenylacetyl-CoA epoxidase subunit PaaD: paaJ (FH779_08210).
3) 2-(1,2-Epoxy-1,2-dihydrophenyl)acetyl-CoA <=> 2-Oxepin-2(3H)-ylideneacetyl-CoA (R09837, EC 5.3.3.18). Catalysed by 2-(1,2-epoxy-1,2-dihydrophenyl)acetyl-CoA isomerase: FH779_08215.
4) 2-Oxepin-2(3H)-ylideneacetyl-CoA <=> 3-Oxo-5,6-dehydrosuberyl-CoA semialdehyde. 2-Oxepin-2(3H)-ylideneacetyl-CoA + H2O <=> 3-Oxo-5,6-dehydrosuberyl-CoA semialdehyde (R09836, EC 3.3.2.12). Catalysed by oxepin-CoA hydrolase / 3-oxo-5,6-dehydrosuberyl-CoA semialdehyde dehydrogenase: paaZ (FH779_08240).
5) 3-Oxo-5,6-dehydrosuberyl-CoA semialdehyde <=> 3-Oxo-5,6-dehydrosuberyl-CoA. 3-Oxo-5,6-dehydrosuberyl-CoA semialdehyde + NADP+ + H2O <=> 3-Oxo-5,6-dehydrosuberyl-CoA + NADPH + H+ (R09820, EC 1.2.1.91). Catalysed by oxepin-CoA hydrolase / 3-oxo-5,6-dehydrosuberyl-CoA semialdehyde dehydrogenase: paaZ.
6) 3-Oxo-5,6-dehydrosuberyl-CoA <=> 5-Carboxy-2-pentenoyl-CoA. 3-Oxo-5,6-dehydrosuberyl-CoA + CoA <=> 5-Carboxy-2-pentenoyl-CoA + Acetyl-CoA (R09839, EC 2.3.1.223). Catalysed by 2-(1,2-epoxy-1,2-dihydrophenyl)acetyl-CoA isomerase: FH779_08215.
7) 5-Carboxy-2-pentenoyl-CoA <=> (3S)-3-Hydroxyadipyl-CoA. Reaction R06942.
8) (3S)-3-Hydroxyadipyl-CoA <=> 3-Oxoadipyl-CoA. (3S)-3-Hydroxyadipyl-CoA + NAD+ <=> 3-Oxoadipyl-CoA + NADH + H+ (R06941, EC 1.1.1.157). Catalysed by 3-hydroxybutyryl-CoA dehydrogenase: FH779_08220, FH779_14655.
9) 3-Oxoadipyl-CoA <=> Succinyl-CoA. Succinyl-CoA + Acetyl-CoA <=> CoA + 3-Oxoadipyl-CoA (R00829, EC 2.3.1.16, 2.3.1.174). Catalysed by acetyl-CoA acyltransferase: FH779_02870; 3-oxoadipyl-CoA thiolase: pcaF (FH779_08230).

[Pentose phosphate pathway (Pentose phosphate cycle) (module M00004, partly present)]
1) beta-D-Glucose 6-phosphate <=> D-Glucono-1,5-lactone 6-phosphate. Reaction R02736 or R10907.
2) D-Glucono-1,5-lactone 6-phosphate <=> 6-Phospho-D-gluconate. Reaction R02035.
3) 6-Phospho-D-gluconate <=> D-Ribulose 5-phosphate. Reaction R01528 or R10221.
4) D-Ribulose 5-phosphate <=> D-Xylulose 5-phosphate. Reaction R01529 (FH779_14860), as in step 4 of module M00007.
5) From the product of step 3: D-Ribulose 5-phosphate <=> D-Ribose 5-phosphate. Reaction R01056 (rpiB), as in step 5 of module M00007.
6) D-Ribose 5-phosphate + D-Xylulose 5-phosphate <=> Sedoheptulose 7-phosphate + D-Glyceraldehyde 3-phosphate. Reaction R01641 (FH779_13425, FH779_13440), as in step 3 of module M00007.
7) Sedoheptulose 7-phosphate + D-Glyceraldehyde 3-phosphate <=> D-Erythrose 4-phosphate + D-Fructose 6-phosphate. Reaction R08575 (fsa), as in step 2 of module M00007.
8) D-Erythrose 4-phosphate + D-Xylulose 5-phosphate <=> D-Fructose 6-phosphate + D-Glyceraldehyde 3-phosphate. Reaction R01067 (FH779_13425, FH779_13440), as in step 1 of module M00007.
9) D-Fructose 6-phosphate <=> alpha-D-Glucose 6-phosphate. alpha-D-Glucose 6-phosphate <=> D-Fructose 6-phosphate (R13199, EC 5.3.1.9). Catalysed by glucose-6-phosphate isomerase: FH779_00165.
10) alpha-D-Glucose 6-phosphate <=> beta-D-Glucose 6-phosphate (R02739, EC 5.3.1.9). Catalysed by glucose-6-phosphate isomerase: FH779_00165.

[Assimilatory sulfate reduction, sulfate => H2S (module M00176, partly present)]
1) Sulfate <=> Adenylyl sulfate. ATP + Sulfate <=> Diphosphate + Adenylyl sulfate (R00529, EC 2.7.7.4). Catalysed by sulfate adenylyltransferase subunit 1: FH779_11860; sulfate adenylyltransferase subunit 2: FH779_11865.
2) Adenylyl sulfate <=> 3'-Phosphoadenylyl sulfate. Reaction R00509.
3) 3'-Phosphoadenylyl sulfate <=> Sulfite. Thioredoxin + 3'-Phosphoadenylyl sulfate <=> Thioredoxin disulfide + Sulfite + Adenosine 3',5'-bisphosphate (R02021, EC 1.8.4.8). Catalysed by phosphoadenosine phosphosulfate reductase: FH779_09090.
4) Sulfite <=> Hydrogen sulfide. Hydrogen sulfide + 3 NADP+ + 3 H2O <=> Sulfite + 3 NADPH + 3 H+ (R00858, EC 1.8.1.2). Catalysed by sulfite reductase (NADPH) flavoprotein alpha-component: FH779_11850, FH779_15375; sulfite reductase (NADPH) hemoprotein beta-component: FH779_11845.

[C4-dicarboxylic acid cycle, phosphoenolpyruvate carboxykinase type (module M00170, partly present)]
1) Phosphoenolpyruvate <=> Oxaloacetate. Orthophosphate + Oxaloacetate <=> H2O + Phosphoenolpyruvate + CO2 (R00345, EC 4.1.1.31). Catalysed by phosphoenolpyruvate carboxylase: FH779_16450.
2) Oxaloacetate <=> L-Aspartate. Reaction R00355.
3) L-Aspartate <=> Oxaloacetate. Reaction R00355.
4) Oxaloacetate <=> Phosphoenolpyruvate. ATP + Oxaloacetate <=> ADP + Phosphoenolpyruvate + CO2 (R00341, EC 4.1.1.49). Catalysed by phosphoenolpyruvate carboxykinase (ATP): pckA (FH779_17255).

[Further reactions]
* Acetyl-CoA <=> Malonyl-CoA. ATP + Acetyl-CoA + HCO3- <=> ADP + Orthophosphate + Malonyl-CoA (R00742, EC 6.4.1.2). Catalysed by acetyl-CoA carboxylase, biotin carboxylase subunit: accC (FH779_12945); acetyl-CoA carboxylase carboxyl transferase subunit alpha: FH779_04350; acetyl-CoA carboxylase carboxyl transferase subunit beta: accD (FH779_13615); acetyl-CoA carboxylase biotin carboxyl carrier protein: accB (FH779_12940).
* (S)-Methylmalonyl-CoA <=> (R)-Methylmalonyl-CoA. (R)-Methylmalonyl-CoA <=> (S)-Methylmalonyl-CoA (R02765, EC 5.1.99.1). Catalysed by methylmalonyl-CoA/ethylmalonyl-CoA epimerase: mce (FH779_03555).
* (R)-Methylmalonyl-CoA <=> Succinyl-CoA (R00833, EC 5.4.99.2). Catalysed by methylmalonyl-CoA mutase: scpA (FH779_00415), FH779_11015.
* Succinate <=> Fumarate. Quinone + Succinate <=> Hydroquinone + Fumarate (R02164, EC 1.3.5.1). Catalysed by succinate dehydrogenase flavoprotein subunit: FH779_10950; succinate dehydrogenase iron-sulfur subunit: FH779_10945.
* Fumarate <=> (S)-Malate. (S)-Malate <=> Fumarate + H2O (R01082, EC 4.2.1.2). Catalysed by fumarate hydratase, class II: fumC (FH779_08890).
* (S)-3-Hydroxybutanoyl-CoA <=> Acetoacetyl-CoA. (S)-3-Hydroxybutanoyl-CoA + NAD+ <=> Acetoacetyl-CoA + NADH + H+ (R01975, EC 1.1.1.35). Catalysed by 3-hydroxyacyl-CoA dehydrogenase: FH779_02860.
* Acetoacetyl-CoA <=> Acetyl-CoA. 2 Acetyl-CoA <=> CoA + Acetoacetyl-CoA (R00238, EC 2.3.1.16, 2.3.1.9). Catalysed by acetyl-CoA C-acetyltransferase: FH779_04355; acetyl-CoA acyltransferase: FH779_02870.
* Succinate <=> Succinyl-CoA. ATP + Succinate + CoA <=> ADP + Orthophosphate + Succinyl-CoA (R00405, EC 6.2.1.5). Catalysed by succinyl-CoA synthetase alpha subunit: sucD (FH779_03855); succinyl-CoA synthetase beta subunit: sucC (FH779_01905).
* 2-Oxoglutarate <=> Isocitrate. Isocitrate + NADP+ <=> 2-Oxoglutarate + CO2 + NADPH + H+ (R00267, EC 1.1.1.42). Catalysed by isocitrate dehydrogenase: FH779_01135.
* Isocitrate <=> cis-Aconitate. Isocitrate <=> cis-Aconitate + H2O (R01900, EC 4.2.1.3). Catalysed by aconitate hydratase 2 / 2-methylisocitrate dehydratase: FH779_00600; aconitate hydratase A / 2-methylisocitrate dehydratase: FH779_00605.
* cis-Aconitate <=> Citrate. Citrate <=> cis-Aconitate + H2O (R01325, EC 4.2.1.3). Catalysed by aconitate hydratase 2 / 2-methylisocitrate dehydratase: FH779_00600; aconitate hydratase A / 2-methylisocitrate dehydratase: FH779_00605.
* (2S)-Ethylmalonyl-CoA <=> (2R)-Ethylmalonyl-CoA (R09979, EC 5.1.99.1). Catalysed by methylmalonyl-CoA/ethylmalonyl-CoA epimerase: mce.
* Oxaloacetate + Acetyl-CoA <=> Citrate. Citrate + CoA <=> Acetyl-CoA + H2O + Oxaloacetate (R00351, EC 2.3.3.1). Catalysed by citrate synthase: FH779_02985.
* Isocitrate <=> Oxalosuccinate. Isocitrate + NADP+ <=> Oxalosuccinate + NADPH + H+ (R01899, EC 1.1.1.42). Catalysed by isocitrate dehydrogenase: FH779_01135.
* Oxalosuccinate <=> 2-Oxoglutarate. Oxalosuccinate <=> 2-Oxoglutarate + CO2 (R00268, EC 1.1.1.42). Catalysed by isocitrate dehydrogenase: FH779_01135.
* 2-Oxoglutarate <=> L-Glutamate. L-Glutamate + NADP+ + H2O <=> 2-Oxoglutarate + Ammonia + NADPH + H+ (R00248, EC 1.4.1.4). Catalysed by glutamate dehydrogenase (NADP+): FH779_02815.
* 5-Oxopentanoate <=> Glutarate. 5-Oxopentanoate + NAD+ + H2O <=> Glutarate + NADH + H+ (R02401, EC 1.2.1.20). Catalysed by succinate-semialdehyde dehydrogenase / glutarate-semialdehyde dehydrogenase: FH779_04340.
* Glutaryl-CoA <=> Crotonoyl-CoA. Glutaryl-CoA + Electron-transferring flavoprotein <=> Crotonoyl-CoA + Reduced electron-transferring flavoprotein + CO2 (R02488, EC 1.3.8.6). Catalysed by glutaryl-CoA dehydrogenase: FH779_05295, FH779_10455.
* Glycine <=> L-Serine. 5,10-Methylenetetrahydrofolate + Glycine + H2O <=> Tetrahydrofolate + L-Serine (R00945, EC 2.1.2.1). Catalysed by glycine hydroxymethyltransferase: FH779_14980.
* Hydroxypyruvate <=> D-Glycerate. D-Glycerate + NAD+ <=> Hydroxypyruvate + NADH + H+ (R01388, EC 1.1.1.81). Catalysed by glyoxylate/hydroxypyruvate reductase: FH779_11185.
* 2-Phospho-D-glycerate <=> Phosphoenolpyruvate. 2-Phospho-D-glycerate <=> Phosphoenolpyruvate + H2O (R00658, EC 4.2.1.11). Catalysed by enolase 1/2/3: FH779_02980.
* 2-Hydroxy-6-ketononatrienedioate <=> 2-Hydroxy-2,4-pentadienoate. 2-Hydroxy-6-ketononatrienedioate + H2O <=> 2-Hydroxy-2,4-pentadienoate + Fumarate (R06789, EC 3.7.1.14). Catalysed by 2-hydroxy-6-oxonona-2,4-dienedioate hydrolase: FH779_14075.
* Acetate <=> Acetyl-CoA. ATP + Acetate + CoA <=> AMP + Diphosphate + Acetyl-CoA (R00235, EC 6.2.1.1). Catalysed by acetyl-CoA synthetase: acs (FH779_12835).
* 10-Formyltetrahydrofolate <=> 5,10-Methenyltetrahydrofolate. 5,10-Methenyltetrahydrofolate + H2O <=> 10-Formyltetrahydrofolate + H+ (R01655, EC 3.5.4.9). Catalysed by methylenetetrahydrofolate dehydrogenase (NADP+) / methenyltetrahydrofolate cyclohydrolase: FH779_00205.
* 5,10-Methenyltetrahydrofolate <=> 5,10-Methylenetetrahydrofolate. 5,10-Methylenetetrahydrofolate + NADP+ <=> 5,10-Methenyltetrahydrofolate + NADPH (R01220, EC 1.5.1.5). Catalysed by methylenetetrahydrofolate dehydrogenase (NADP+) / methenyltetrahydrofolate cyclohydrolase: FH779_00205.
* 5,10-Methylenetetrahydrofolate <=> 5-Methyltetrahydrofolate. 5-Methyltetrahydrofolate + NAD+ <=> 5,10-Methylenetetrahydrofolate + NADH + H+ (R07168, EC 1.5.1.54). Catalysed by methylenetetrahydrofolate reductase (NADH): metF (FH779_08495).
* L-Aspartate <=> 4-Phospho-L-aspartate. ATP + L-Aspartate <=> ADP + 4-Phospho-L-aspartate (R00480, EC 2.7.2.4). Catalysed by aspartate kinase: FH779_00580; bifunctional aspartokinase / homoserine dehydrogenase 1: thrA (FH779_16420).
* 4-Phospho-L-aspartate <=> L-Aspartate 4-semialdehyde. L-Aspartate 4-semialdehyde + Orthophosphate + NADP+ <=> 4-Phospho-L-aspartate + NADPH + H+ (R02291, EC 1.2.1.11). Catalysed by aspartate-semialdehyde dehydrogenase: FH779_16800.
* D-Fructose 6-phosphate <=> D-Fructose 1,6-bisphosphate. ATP + D-Fructose 6-phosphate <=> ADP + D-Fructose 1,6-bisphosphate (R00756, EC 2.7.1.11). Catalysed by 6-phosphofructokinase 1: pfkA (FH779_06115).
* (S)-Malate <=> Pyruvate + CO2. (S)-Malate + NADP+ <=> Pyruvate + CO2 + NADPH + H+ (R00216, EC 1.1.1.40). Catalysed by malate dehydrogenase (oxaloacetate-decarboxylating)(NADP+): FH779_02345.
* Thiosulfate <=> Tetrathionate. 2 Thiosulfate + Decylubiquinone <=> Tetrathionate + Decylubiquinol (R07177, EC 1.8.5.2). Catalysed by thiosulfate dehydrogenase (quinone): FH779_03965.
* (Z)-But-2-ene-1,2,3-tricarboxylate <=> (2S,3R)-3-Hydroxybutane-1,2,3-tricarboxylate. (2S,3R)-3-Hydroxybutane-1,2,3-tricarboxylate <=> (Z)-But-2-ene-1,2,3-tricarboxylate + H2O (R04425, EC 4.2.1.99). Catalysed by aconitate hydratase 2 / 2-methylisocitrate dehydratase: FH779_00600; aconitate hydratase A / 2-methylisocitrate dehydratase: FH779_00605.
* (S)-Malate <=> Oxaloacetate. (S)-Malate + Quinone <=> Oxaloacetate + Hydroquinone (R00361, EC 1.1.5.4). Catalysed by malate dehydrogenase (quinone): mqo (FH779_13995).
* Acetaldehyde <=> Acetate. Acetaldehyde + NAD+ + H2O <=> Acetate + NADH + H+ (R00710, EC 1.2.1.3). Catalysed by aldehyde dehydrogenase (NAD+): FH779_08560.
* Acetaldehyde <=> Acetate. Acetaldehyde + NADP+ + H2O <=> Acetate + NADPH + H+ (R00711, EC 1.2.1.-). Catalysed by aldehyde dehydrogenase: FH779_16585.
* Glycolate <=> Glyoxylate. Glycolate + NADP+ <=> Glyoxylate + NADPH + H+ (R00465, EC 1.1.1.79). Catalysed by glyoxylate/hydroxypyruvate reductase: FH779_11185.
* Succinate + 2-Hydroxy-2,4-pentadienoate <=> 2-Hydroxy-6-oxonona-2,4-diene-1,9-dioate. 2-Hydroxy-2,4-pentadienoate + Succinate <=> 2-Hydroxy-6-oxonona-2,4-diene-1,9-dioate + H2O (R02603, EC 3.7.1.14). Catalysed by 2-hydroxy-6-oxonona-2,4-dienedioate hydrolase: FH779_14075.
* Succinate <=> Succinyl-CoA. Succinyl-CoA + Acetate <=> Acetyl-CoA + Succinate (R10343, EC 2.8.3.18). Catalysed by succinyl-CoA:acetate CoA-transferase: FH779_04155.
* (S)-Malate <=> Glyoxylate. (S)-Malate + CoA <=> Acetyl-CoA + H2O + Glyoxylate (R00472, EC 2.3.3.9). Catalysed by malate synthase: aceB (FH779_11070).
* Pyruvate <=> Phosphoenolpyruvate. ATP + Pyruvate <=> ADP + Phosphoenolpyruvate (R00200, EC 2.7.1.40). Catalysed by pyruvate kinase: pyk (FH779_17280).
* Pyruvate <=> Acetyl-CoA. Pyruvate + CoA + NAD+ <=> Acetyl-CoA + CO2 + NADH + H+ (R00209, EC 1.2.1.104). Catalysed by pyruvate dehydrogenase E1 component subunit alpha: pdhA (FH779_02465); pyruvate dehydrogenase E1 component subunit beta: FH779_00940; dihydrolipoyl dehydrogenase: lpdA (FH779_05780), lpdA (FH779_05795), lpdA (FH779_07935), lpdA (FH779_10005); pyruvate dehydrogenase E2 component (dihydrolipoyllysine-residue acetyltransferase): FH779_02470.
* Succinate semialdehyde <=> Succinate. Succinate semialdehyde + NAD+ + H2O <=> Succinate + NADH + H+ (R00713, EC 1.2.1.16). Catalysed by succinate-semialdehyde dehydrogenase / glutarate-semialdehyde dehydrogenase: FH779_04340.
* Succinate semialdehyde <=> Succinate. Succinate semialdehyde + NADP+ + H2O <=> Succinate + NADPH + H+ (R00714, EC 1.2.1.16, 1.2.1.79). Catalysed by succinate-semialdehyde dehydrogenase / glutarate-semialdehyde dehydrogenase: FH779_04340.
* (S)-3-Hydroxybutanoyl-CoA <=> Acetoacetyl-CoA. (S)-3-Hydroxybutanoyl-CoA + NADP+ <=> Acetoacetyl-CoA + NADPH + H+ (R01976, EC 1.1.1.157). Catalysed by 3-hydroxybutyryl-CoA dehydrogenase: FH779_08220, FH779_14655.
* 2-Oxoglutarate <=> Succinyl-CoA. 2-Oxoglutarate + CoA + NAD+ <=> Succinyl-CoA + CO2 + NADH + H+ (R08549, EC 1.2.1.105). Catalysed by 2-oxoglutarate dehydrogenase E1 component: FH779_04210; dihydrolipoyl dehydrogenase: lpdA; 2-oxoglutarate dehydrogenase E2 component (dihydrolipoamide succinyltransferase): FH779_01605, odhB (FH779_04215), FH779_08170.
* L-Glutamyl-tRNA(Glu) <=> (S)-4-Amino-5-oxopentanoate. L-Glutamyl-tRNA(Glu) + NADPH + H+ <=> (S)-4-Amino-5-oxopentanoate + tRNA(Glu) + NADP+ (R04109, EC 1.2.1.70). Catalysed by glutamyl-tRNA reductase: hemA (FH779_12725).
* (S)-4-Amino-5-oxopentanoate <=> 5-Aminolevulinate. 5-Aminolevulinate <=> (S)-4-Amino-5-oxopentanoate (R02272, EC 5.4.3.8). Catalysed by glutamate-1-semialdehyde 2,1-aminomutase: hemL (FH779_09145).
* 5-Aminolevulinate <=> Porphobilinogen. 2 5-Aminolevulinate <=> Porphobilinogen + 2 H2O (R00036, EC 4.2.1.24). Catalysed by porphobilinogen synthase: hemB (FH779_08795).
* Porphobilinogen <=> Hydroxymethylbilane. 4 Porphobilinogen + H2O <=> Hydroxymethylbilane + 4 Ammonia (R00084, EC 2.5.1.61). Catalysed by hydroxymethylbilane synthase: hemC (FH779_12720).
* Hydroxymethylbilane <=> Uroporphyrinogen III. Hydroxymethylbilane <=> Uroporphyrinogen III + H2O (R03165, EC 4.2.1.75). Catalysed by uroporphyrinogen-III synthase: FH779_00795, FH779_12715.
* Isocitrate <=> Glyoxylate. Isocitrate <=> Succinate + Glyoxylate (R00479, EC 4.1.3.1). Catalysed by isocitrate/methylisocitrate lyase: aceA (FH779_11075).
* 3-Phospho-D-glycerate <=> 3-Phosphonooxypyruvate. 3-Phospho-D-glycerate + NAD+ <=> 3-Phosphonooxypyruvate + NADH + H+ (R01513, EC 1.1.1.95). Catalysed by D-3-phosphoglycerate dehydrogenase / 2-oxoglutarate reductase: FH779_04060, FH779_16980.
* Glycerone phosphate <=> Methylglyoxal. Glycerone phosphate <=> Methylglyoxal + Orthophosphate (R01016, EC 4.2.3.3). Catalysed by methylglyoxal synthase: FH779_08615.
* D-Ribose 5-phosphate <=> 5-Phospho-alpha-D-ribose 1-diphosphate. ATP + D-Ribose 5-phosphate <=> AMP + 5-Phospho-alpha-D-ribose 1-diphosphate (R01049, EC 2.7.6.1). Catalysed by ribose-phosphate pyrophosphokinase: FH779_16485.
* L-Serine <=> O-Acetyl-L-serine. L-Serine + Acetyl-CoA <=> O-Acetyl-L-serine + CoA (R00586, EC 2.3.1.30). Catalysed by serine O-acetyltransferase: FH779_01990, FH779_16185.
* Hydrogen sulfide + O-Acetyl-L-serine <=> Acetate + L-Cysteine. O-Acetyl-L-serine + Hydrogen sulfide <=> L-Cysteine + Acetate (R00897, EC 2.5.1.47). Catalysed by cysteine synthase: cysK (FH779_16190).
* L-Serine <=> 5,10-Methylenetetrahydromethanopterin. L-Serine + 5,6,7,8-Tetrahydromethanopterin <=> 5,10-Methylenetetrahydromethanopterin + Glycine + H2O (R09099, EC 2.1.2.1). Catalysed by glycine hydroxymethyltransferase: FH779_14980.
* 2-Phospho-D-glycerate <=> 3-Phospho-D-glycerate (R01518, EC 5.4.2.12). Catalysed by 2,3-bisphosphoglycerate-independent phosphoglycerate mutase: FH779_14570.
* alpha-D-Glucose 6-phosphate <=> beta-D-Fructose 6-phosphate (R02740, EC 5.3.1.9). Catalysed by glucose-6-phosphate isomerase: FH779_00165.
* Homogentisate <=> 4-Maleylacetoacetate. Homogentisate + Oxygen <=> 4-Maleylacetoacetate (R02519, EC 1.13.11.5). Catalysed by homogentisate 1,2-dioxygenase: FH779_08150.
* L-Aspartate 4-semialdehyde <=> (2S,4S)-4-Hydroxy-2,3,4,5-tetrahydrodipicolinate. L-Aspartate 4-semialdehyde + Pyruvate <=> (2S,4S)-4-Hydroxy-2,3,4,5-tetrahydrodipicolinate + H2O (R10147, EC 4.3.3.7). Catalysed by 4-hydroxy-tetrahydrodipicolinate synthase: FH779_08990.
* 3-Hydroxypimeloyl-CoA <=> 3-Oxopimeloyl-CoA. 3-Hydroxypimeloyl-CoA + NAD+ <=> 3-Oxopimeloyl-CoA + NADH + H+ (R05305, EC 1.1.1.35). Catalysed by 3-hydroxyacyl-CoA dehydrogenase: FH779_02860.
* 3-Oxopimeloyl-CoA <=> Glutaryl-CoA. 3-Oxopimeloyl-CoA + CoA <=> Glutaryl-CoA + Acetyl-CoA (R05586, EC 2.3.1.16). Catalysed by acetyl-CoA acyltransferase: FH779_02870.
* 5-Hydroxyisourate <=> 5-Hydroxy-2-oxo-4-ureido-2,5-dihydro-1H-imidazole-5-carboxylate. 5-Hydroxyisourate + H2O <=> 5-Hydroxy-2-oxo-4-ureido-2,5-dihydro-1H-imidazole-5-carboxylate (R06601, EC 3.5.2.17). Catalysed by 5-hydroxyisourate hydrolase: uraH (FH779_06995).
* Urea <=> HCO3- + Ammonia. Urea + 2 H2O <=> HCO3- + 2 Ammonia (R13420, EC 3.5.1.5). Catalysed by urease subunit alpha: ureC (FH779_06245); urease subunit beta: ureB (FH779_06240); urease subunit gamma: ureA (FH779_06235).
* Ammonia <=> L-Glutamine. ATP + L-Glutamate + Ammonia <=> ADP + Orthophosphate + L-Glutamine (R00253, EC 6.3.1.2). Catalysed by glutamine synthetase: FH779_13825.
* 3'-Phosphoadenylyl sulfate <=> Adenylyl sulfate. 3'-Phosphoadenylyl sulfate + H2O <=> Adenylyl sulfate + Orthophosphate (R00508, EC 3.1.3.7). Catalysed by bifunctional oligoribonuclease and PAP phosphatase NrnA: FH779_10315.
* Thiosulfate <=> Sulfite. Thiosulfate + Cyanide ion <=> Sulfite + Thiocyanate (R01931, EC 2.8.1.1). Catalysed by thiosulfate/3-mercaptopyruvate sulfurtransferase: FH779_08935; thiosulfate sulfurtransferase: FH779_05310.
* UDP-glucose <=> UDP-glucuronate. UDP-glucose + H2O + 2 NAD+ <=> UDP-glucuronate + 2 NADH + 2 H+ (R00286, EC 1.1.1.22). Catalysed by UDPglucose 6-dehydrogenase: FH779_01720.
* (R)-Lactate <=> Pyruvate. (R)-Lactate + NAD+ <=> Pyruvate + NADH + H+ (R00704, EC 1.1.1.28). Catalysed by D-lactate dehydrogenase: FH779_14820.
* Ethanol <=> Acetaldehyde. Ethanol + NADP+ <=> Acetaldehyde + NADPH + H+ (R00746, EC 1.1.1.2). Catalysed by alcohol dehydrogenase (NADP+): FH779_00105.
* D-Fructose 1-phosphate <=> Glycerone phosphate. D-Fructose 1-phosphate <=> Glycerone phosphate + D-Glyceraldehyde (R02568, EC 4.1.2.13). Catalysed by fructose-bisphosphate aldolase, class II: fbaA.
* D-Glucose 1-phosphate <=> alpha-D-Glucose 6-phosphate (R00959, EC 5.4.2.2). Catalysed by phosphoglucomutase: FH779_02110.
* Butanoyl-CoA <=> Crotonoyl-CoA. Butanoyl-CoA + NAD+ <=> Crotonoyl-CoA + NADH + H+ (R01171, EC 1.3.1.44). Catalysed by enoyl-[acyl-carrier protein] reductase / trans-2-enoyl-CoA reductase (NAD+): FH779_03180.
* D-Glucuronate <=> D-Fructuronate (R01482, EC 5.3.1.12). Catalysed by glucuronate isomerase: uxaC.
* Pyridoxamine <=> Pyridoxal. Pyridoxamine + H2O + Oxygen <=> Pyridoxal + Ammonia + Hydrogen peroxide (R01710, EC 1.4.3.5). Catalysed by pyridoxamine 5'-phosphate oxidase: pdxH (FH779_09435).
* Pyridoxine <=> Pyridoxal. Pyridoxine + Oxygen <=> Pyridoxal + Hydrogen peroxide (R01711, EC 1.4.3.5). Catalysed by pyridoxamine 5'-phosphate oxidase: pdxH.
* L-Homoserine <=> O-Phospho-L-homoserine. ATP + L-Homoserine <=> ADP + O-Phospho-L-homoserine (R01771, EC 2.7.1.39). Catalysed by homoserine kinase: FH779_16415.
* O-Phospho-L-homoserine <=> L-Threonine. O-Phospho-L-homoserine + H2O <=> L-Threonine + Orthophosphate (R01466, EC 4.2.3.1). Catalysed by threonine synthase: thrC (FH779_16410).
* L-Threonine <=> Glycine. L-Threonine <=> Glycine + Acetaldehyde (R00751, EC 4.1.2.48). Catalysed by threonine aldolase: FH779_14685.
* L-Homoserine <=> L-Aspartate 4-semialdehyde. L-Homoserine + NAD+ <=> L-Aspartate 4-semialdehyde + NADH + H+ (R01773, EC 1.1.1.3). Catalysed by homoserine dehydrogenase: FH779_08510; bifunctional aspartokinase / homoserine dehydrogenase 1: thrA.
* L-Homoserine <=> L-Aspartate 4-semialdehyde. L-Homoserine + NADP+ <=> L-Aspartate 4-semialdehyde + NADPH + H+ (R01775, EC 1.1.1.3). Catalysed by homoserine dehydrogenase: FH779_08510; bifunctional aspartokinase / homoserine dehydrogenase 1: thrA.
* L-Homoserine <=> O-Succinyl-L-homoserine. Succinyl-CoA + L-Homoserine <=> CoA + O-Succinyl-L-homoserine (R01777, EC 2.3.1.46). Catalysed by homoserine O-acetyltransferase/O-succinyltransferase: metX (FH779_16760).
* Androstenedione <=> Androsta-1,4-diene-3,17-dione. Androstenedione + Acceptor <=> Androsta-1,4-diene-3,17-dione + Reduced acceptor (R09884, EC 1.3.99.4). Catalysed by 3-oxosteroid 1-dehydrogenase: FH779_05715.
* Pectin <=> Pectate. Pectin + n H2O <=> n Methanol + Pectate (R02362, EC 3.1.1.11). Catalysed by pectinesterase: FH779_07745, FH779_07780.
* Pectate <=> 4-(4-Deoxy-alpha-D-gluc-4-enuronosyl)-D-galacturonate. Pectate <=> 4-(4-Deoxy-alpha-D-gluc-4-enuronosyl)-D-galacturonate + Pectate (R02361, EC 4.2.2.2). Catalysed by pectate lyase: FH779_10620.
* LL-2,6-Diaminoheptanedioate <=> meso-2,6-Diaminoheptanedioate (R02735, EC 5.1.1.7). Catalysed by diaminopimelate epimerase: FH779_01650.
* meso-2,6-Diaminoheptanedioate <=> L-Lysine. meso-2,6-Diaminoheptanedioate <=> L-Lysine + CO2 (R00451, EC 4.1.1.20). Catalysed by diaminopimelate decarboxylase: lysA (FH779_03250).
* D-Allose 6-phosphate <=> D-Allulose 6-phosphate (R09030, EC 5.3.1.6). Catalysed by ribose 5-phosphate isomerase B: rpiB.
* 3-Hydroxy-3-(4-methylpent-3-en-1-yl)glutaryl-CoA <=> 7-Methyl-3-oxo-6-octenoyl-CoA. 3-Hydroxy-3-(4-methylpent-3-en-1-yl)glutaryl-CoA <=> 7-Methyl-3-oxo-6-octenoyl-CoA + Acetate (R08090, EC 4.1.3.4). Catalysed by hydroxymethylglutaryl-CoA lyase: FH779_08075.
* 7-Methyl-3-oxo-6-octenoyl-CoA <=> 5-Methylhex-4-enoyl-CoA + Acetyl-CoA. 7-Methyl-3-oxo-6-octenoyl-CoA + CoA <=> 5-Methylhex-4-enoyl-CoA + Acetyl-CoA (R08091, EC 2.3.1.16). Catalysed by acetyl-CoA acyltransferase: FH779_02870.
* 5-Methyl-3-oxo-4-hexenoyl-CoA <=> 3-Methylcrotonyl-CoA. 5-Methyl-3-oxo-4-hexenoyl-CoA + CoA <=> 3-Methylcrotonyl-CoA + Acetyl-CoA (R08095, EC 2.3.1.16). Catalysed by acetyl-CoA acyltransferase: FH779_02870.
* O-Phospho-L-serine <=> 3-Phosphonooxypyruvate. O-Phospho-L-serine + 2-Oxoglutarate <=> 3-Phosphonooxypyruvate + L-Glutamate (R04173, EC 2.6.1.52). Catalysed by phosphoserine aminotransferase: serC (FH779_04055).
* 2,3,4,5-Tetrahydrodipicolinate <=> (2S,4S)-4-Hydroxy-2,3,4,5-tetrahydrodipicolinate. 2,3,4,5-Tetrahydrodipicolinate + NAD+ + H2O <=> (2S,4S)-4-Hydroxy-2,3,4,5-tetrahydrodipicolinate + NADH + H+ (R04198, EC 1.17.1.8). Catalysed by 4-hydroxy-tetrahydrodipicolinate reductase: dapB (FH779_09330).
* 2,3,4,5-Tetrahydrodipicolinate <=> (2S,4S)-4-Hydroxy-2,3,4,5-tetrahydrodipicolinate. 2,3,4,5-Tetrahydrodipicolinate + NADP+ + H2O <=> (2S,4S)-4-Hydroxy-2,3,4,5-tetrahydrodipicolinate + NADPH + H+ (R04199, EC 1.17.1.8). Catalysed by 4-hydroxy-tetrahydrodipicolinate reductase: dapB.
* 2,3,4,5-Tetrahydrodipicolinate <=> N-Succinyl-2-L-amino-6-oxoheptanedioate. Succinyl-CoA + 2,3,4,5-Tetrahydrodipicolinate + H2O <=> CoA + N-Succinyl-2-L-amino-6-oxoheptanedioate (R04365, EC 2.3.1.117). Catalysed by 2,3,4,5-tetrahydropyridine-2,6-dicarboxylate N-succinyltransferase: FH779_04775.
* N-Succinyl-LL-2,6-diaminoheptanedioate <=> N-Succinyl-2-L-amino-6-oxoheptanedioate. N-Succinyl-LL-2,6-diaminoheptanedioate + 2-Oxoglutarate <=> N-Succinyl-2-L-amino-6-oxoheptanedioate + L-Glutamate (R04475, EC 2.6.1.17). Catalysed by acetylornithine/N-succinyldiaminopimelate aminotransferase: FH779_02665, FH779_08465.
* Chloroacetaldehyde <=> Chloroacetic acid. Chloroacetaldehyde + NAD+ + H2O <=> Chloroacetic acid + NADH + H+ (R05286, EC 1.2.1.3). Catalysed by aldehyde dehydrogenase (NAD+): FH779_08560.
* trans-3-Chloroallyl aldehyde <=> trans-3-Chloroacrylic acid. trans-3-Chloroallyl aldehyde + H2O <=> trans-3-Chloroacrylic acid + 2 H+ (R05237, EC 1.2.1.3). Catalysed by aldehyde dehydrogenase (NAD+): FH779_08560.
* cis-3-Chloroallyl aldehyde <=> cis-3-Chloroacrylic acid. cis-3-Chloroallyl aldehyde + H2O <=> cis-3-Chloroacrylic acid + 2 H+ (R05238, EC 1.2.1.3). Catalysed by aldehyde dehydrogenase (NAD+): FH779_08560.
* Benzoylacetyl-CoA <=> Benzoyl-CoA. Benzoylacetyl-CoA + CoA <=> Benzoyl-CoA + Acetyl-CoA (R05506, EC 2.3.1.16). Catalysed by acetyl-CoA acyltransferase: FH779_02870.
* 3,24-Dioxocholest-4-en-26-oyl-CoA <=> 3-Oxochol-4-en-24-oyl-CoA. 3,24-Dioxocholest-4-en-26-oyl-CoA + CoA <=> 3-Oxochol-4-en-24-oyl-CoA + Propanoyl-CoA (R13467, EC 2.3.1.16). Catalysed by acetyl-CoA acyltransferase: FH779_02870.
* 3,22-Dioxochol-4-en-24-oyl-CoA <=> 3-Oxopregnene-20-carboxyl-CoA. 3,22-Dioxochol-4-en-24-oyl-CoA + CoA <=> 3-Oxopregnene-20-carboxyl-CoA + Acetyl-CoA (R13471, EC 2.3.1.16). Catalysed by acetyl-CoA acyltransferase: FH779_02870.
* 3-[(3aS,4S,5R,7aS)-5-Hydroxy-7a-methyl-1-oxooctahydro-1H-inden-4-yl]-3-oxopropanoyl-CoA <=> (3aS,4S,5R,7aS)-5-Hydroxy-7a-methyl-1-oxooctahydro-1H-indene-4-carboxyl-CoA + Acetyl-CoA. 3-[(3aS,4S,5R,7aS)-5-Hydroxy-7a-methyl-1-oxooctahydro-1H-inden-4-yl]-3-oxopropanoyl-CoA + CoA <=> (3aS,4S,5R,7aS)-5-Hydroxy-7a-methyl-1-oxooctahydro-1H-indene-4-carboxyl-CoA + Acetyl-CoA (R13479, EC 2.3.1.16). Catalysed by acetyl-CoA acyltransferase: FH779_02870.
* 9-Carboxy-6-methyl-3,7-dioxononanoyl-CoA <=> 7-Carboxy-4-methyl-5-oxoheptanoyl-CoA. 9-Carboxy-6-methyl-3,7-dioxononanoyl-CoA + CoA <=> 7-Carboxy-4-methyl-5-oxoheptanoyl-CoA + Acetyl-CoA (R13483, EC 2.3.1.16). Catalysed by acetyl-CoA acyltransferase: FH779_02870.

[Other genes on the map]
* kduI (FH779_07850): 5-dehydro-4-deoxy-D-glucuronate isomerase [K01815; EC 5.3.1.17]

[Modules complete in this genome]
* Pentose phosphate pathway, non-oxidative phase, fructose-6P => ribose-5P (M00007)
* Galacturonate degradation, bacteria, galacturonate => pyruvate + glyceraldehyde-3P (M00631)
